# Metabolic pathways - Coprococcus eutactus (part 1 of 4)
KEGG pathway cev01100
Organism: Coprococcus eutactus (Prokaryotes > Bacteria > Clostridia > Coprococcus)
Genes are placed on KEGG's reference pathway by orthology. The organism may not use every step.
Class: Pathway map

Valine/isoleucine biosynthesis, pyruvate => valine / 2-oxobutanoate => isoleucine (module M00019, complete in this genome):
1. Pyruvate <=> (S)-2-Acetolactate. (S)-2-Acetolactate + CO2 <=> 2 Pyruvate (R00226, EC 2.2.1.6). Catalysed by acetolactate synthase I/II/III large subunit: ilvB (LK421_00080), ilvB (LK421_01740); acetolactate synthase I/III small subunit: ilvN (LK421_00085), ilvN (LK421_00150).
2. (S)-2-Acetolactate <=> 3-Hydroxy-3-methyl-2-oxobutanoic acid (R05071, EC 1.1.1.86). Catalysed by ketol-acid reductoisomerase: ilvC (LK421_00155).
3. 3-Hydroxy-3-methyl-2-oxobutanoic acid => (R)-2,3-Dihydroxy-3-methylbutanoate. (R)-2,3-Dihydroxy-3-methylbutanoate + NADP+ <=> 3-Hydroxy-3-methyl-2-oxobutanoic acid + NADPH + H+ (R04440, EC 1.1.1.86). Catalysed by ketol-acid reductoisomerase: ilvC.
Alternative to steps 2-3: (S)-2-Acetolactate => (R)-2,3-Dihydroxy-3-methylbutanoate. (R)-2,3-Dihydroxy-3-methylbutanoate + NADP+ <=> (S)-2-Acetolactate + NADPH + H+ (R04439, EC 1.1.1.86). Catalysed by ketol-acid reductoisomerase: ilvC.
4. (R)-2,3-Dihydroxy-3-methylbutanoate <=> 3-Methyl-2-oxobutanoic acid. (R)-2,3-Dihydroxy-3-methylbutanoate <=> 3-Methyl-2-oxobutanoic acid + H2O (R04441, EC 4.2.1.9). Catalysed by dihydroxy-acid dehydratase: ilvD (LK421_01745).
5. 3-Methyl-2-oxobutanoic acid <=> L-Valine. L-Valine + 2-Oxoglutarate <=> 3-Methyl-2-oxobutanoic acid + L-Glutamate (R01214, EC 2.6.1.42). Catalysed by branched-chain amino acid aminotransferase: LK421_03680.
6. New starting compound: 2-Oxobutanoate <=> (S)-2-Aceto-2-hydroxybutanoate. Pyruvate + 2-Oxobutanoate <=> (S)-2-Aceto-2-hydroxybutanoate + CO2 (R08648, EC 2.2.1.6). Catalysed by acetolactate synthase I/II/III large subunit: ilvB; acetolactate synthase I/III small subunit: ilvN.
7. (S)-2-Aceto-2-hydroxybutanoate <=> (R)-3-Hydroxy-3-methyl-2-oxopentanoate (R05069, EC 1.1.1.86). Catalysed by ketol-acid reductoisomerase: ilvC.
8. (R)-3-Hydroxy-3-methyl-2-oxopentanoate => (R)-2,3-Dihydroxy-3-methylpentanoate. (R)-2,3-Dihydroxy-3-methylpentanoate + NADP+ <=> (R)-3-Hydroxy-3-methyl-2-oxopentanoate + NADPH + H+ (R05068, EC 1.1.1.86). Catalysed by ketol-acid reductoisomerase: ilvC.
9. (R)-2,3-Dihydroxy-3-methylpentanoate <=> (S)-3-Methyl-2-oxopentanoic acid. (R)-2,3-Dihydroxy-3-methylpentanoate <=> (S)-3-Methyl-2-oxopentanoic acid + H2O (R05070, EC 4.2.1.9). Catalysed by dihydroxy-acid dehydratase: ilvD.
10. (S)-3-Methyl-2-oxopentanoic acid <=> L-Isoleucine. L-Isoleucine + 2-Oxoglutarate <=> (S)-3-Methyl-2-oxopentanoic acid + L-Glutamate (R02199, EC 2.6.1.42). Catalysed by branched-chain amino acid aminotransferase: LK421_03680.

Histidine biosynthesis, PRPP => histidine (module M00026, complete in this genome):
1. 5-Phospho-alpha-D-ribose 1-diphosphate <=> 1-(5-Phospho-D-ribosyl)-ATP. 1-(5-Phospho-D-ribosyl)-ATP + Diphosphate <=> ATP + 5-Phospho-alpha-D-ribose 1-diphosphate (R01071, EC 2.4.2.17). Catalysed by ATP phosphoribosyltransferase: hisG (LK421_00535); ATP phosphoribosyltransferase regulatory subunit: hisZ (LK421_00540).
2. 1-(5-Phospho-D-ribosyl)-ATP <=> Phosphoribosyl-AMP. 1-(5-Phospho-D-ribosyl)-ATP + H2O <=> Phosphoribosyl-AMP + Diphosphate (R04035, EC 3.6.1.31). Catalysed by phosphoribosyl-AMP cyclohydrolase / phosphoribosyl-ATP pyrophosphohydrolase: hisIE (LK421_00520).
3. Phosphoribosyl-AMP <=> 5-(5-Phospho-D-ribosylaminoformimino)-1-(5-phosphoribosyl)-imidazole-4-carboxamide. Phosphoribosyl-AMP + H2O <=> 5-(5-Phospho-D-ribosylaminoformimino)-1-(5-phosphoribosyl)-imidazole-4-carboxamide (R04037, EC 3.5.4.19). Catalysed by phosphoribosyl-AMP cyclohydrolase / phosphoribosyl-ATP pyrophosphohydrolase: hisIE.
4. 5-(5-Phospho-D-ribosylaminoformimino)-1-(5-phosphoribosyl)-imidazole-4-carboxamide <=> N-(5'-Phospho-D-1'-ribulosylformimino)-5-amino-1-(5''-phospho-D-ribosyl)-4-imidazolecarboxamide (R04640, EC 5.3.1.16). Catalysed by phosphoribosylformimino-5-aminoimidazole carboxamide ribotide isomerase: hisA (LK421_07605).
5. N-(5'-Phospho-D-1'-ribulosylformimino)-5-amino-1-(5''-phospho-D-ribosyl)-4-imidazolecarboxamide <=> D-erythro-1-(Imidazol-4-yl)glycerol 3-phosphate. N-(5'-Phospho-D-1'-ribulosylformimino)-5-amino-1-(5''-phospho-D-ribosyl)-4-imidazolecarboxamide + L-Glutamine <=> D-erythro-1-(Imidazol-4-yl)glycerol 3-phosphate + 1-(5'-Phosphoribosyl)-5-amino-4-imidazolecarboxamide + L-Glutamate (R04558, EC 4.3.2.10). Catalysed by imidazole glycerol-phosphate synthase subunit HisF: hisF (LK421_00940); imidazole glycerol-phosphate synthase subunit HisH: hisH (LK421_00945).
6. D-erythro-1-(Imidazol-4-yl)glycerol 3-phosphate <=> 3-(Imidazol-4-yl)-2-oxopropyl phosphate. D-erythro-1-(Imidazol-4-yl)glycerol 3-phosphate <=> 3-(Imidazol-4-yl)-2-oxopropyl phosphate + H2O (R03457, EC 4.2.1.19). Catalysed by imidazoleglycerol-phosphate dehydratase: hisB (LK421_00525).
7. 3-(Imidazol-4-yl)-2-oxopropyl phosphate <=> L-Histidinol phosphate. L-Histidinol phosphate + 2-Oxoglutarate <=> 3-(Imidazol-4-yl)-2-oxopropyl phosphate + L-Glutamate (R03243, EC 2.6.1.9). Catalysed by histidinol-phosphate aminotransferase: hisC (LK421_01290).
8. L-Histidinol phosphate <=> L-Histidinol. L-Histidinol phosphate + H2O <=> L-Histidinol + Orthophosphate (R03013, EC 3.1.3.15). Catalysed by histidinol-phosphatase (PHP family): LK421_13505.
9. L-Histidinol <=> L-Histidinal. L-Histidinol + NAD+ <=> L-Histidinal + NADH + H+ (R03012, EC 1.1.1.23). Catalysed by histidinol dehydrogenase: hisD (LK421_00530).
10. L-Histidinal <=> L-Histidine. L-Histidinal + H2O + NAD+ <=> L-Histidine + NADH + H+ (R01163, EC 1.1.1.23). Catalysed by histidinol dehydrogenase: hisD.

Glycolysis (Embden-Meyerhof pathway), glucose => pyruvate (module M00001, complete in this genome):
1. alpha-D-Glucose <=> alpha-D-Glucose 6-phosphate. ATP + alpha-D-Glucose <=> ADP + alpha-D-Glucose 6-phosphate (R01786, EC 2.7.1.2). Catalysed by glucokinase: LK421_03250.
2. alpha-D-Glucose 6-phosphate <=> D-Fructose 6-phosphate (R13199, EC 5.3.1.9). Catalysed by glucose-6-phosphate isomerase: LK421_06320.
3. D-Fructose 6-phosphate <=> D-Fructose 1,6-bisphosphate. ATP + D-Fructose 6-phosphate <=> ADP + D-Fructose 1,6-bisphosphate (R00756, EC 2.7.1.11). Catalysed by 6-phosphofructokinase 1: LK421_09740; ATP-dependent phosphofructokinase / diphosphate-dependent phosphofructokinase: LK421_02835, LK421_07695.
4. D-Fructose 1,6-bisphosphate <=> Glycerone phosphate + D-Glyceraldehyde 3-phosphate (R01068, EC 4.1.2.13). Catalysed by fructose-bisphosphate aldolase, class II: fba (LK421_07000).
5. Glycerone phosphate <=> D-Glyceraldehyde 3-phosphate. D-Glyceraldehyde 3-phosphate <=> Glycerone phosphate (R01015, EC 5.3.1.1). Catalysed by triosephosphate isomerase (TIM): tpiA (LK421_13520).
6. D-Glyceraldehyde 3-phosphate <=> 3-Phospho-D-glyceroyl phosphate. D-Glyceraldehyde 3-phosphate + Orthophosphate + NAD+ <=> 3-Phospho-D-glyceroyl phosphate + NADH + H+ (R01061, EC 1.2.1.12). Catalysed by glyceraldehyde 3-phosphate dehydrogenase (phosphorylating): gap (LK421_13510).
7. 3-Phospho-D-glyceroyl phosphate <=> 3-Phospho-D-glycerate. ATP + 3-Phospho-D-glycerate <=> ADP + 3-Phospho-D-glyceroyl phosphate (R01512, EC 2.7.2.3). Catalysed by phosphoglycerate kinase: LK421_13515.
8. 3-Phospho-D-glycerate <=> 2-Phospho-D-glycerate. 2-Phospho-D-glycerate <=> 3-Phospho-D-glycerate (R01518, EC 5.4.2.12). Catalysed by 2,3-bisphosphoglycerate-independent phosphoglycerate mutase: gpmI (LK421_13540).
9. 2-Phospho-D-glycerate <=> Phosphoenolpyruvate. 2-Phospho-D-glycerate <=> Phosphoenolpyruvate + H2O (R00658, EC 4.2.1.11). Catalysed by enolase 1/2/3: eno (LK421_09810).
10. Phosphoenolpyruvate <=> Pyruvate. ATP + Pyruvate <=> ADP + Phosphoenolpyruvate (R00200, EC 2.7.1.40). Catalysed by pyruvate kinase: pyk (LK421_10470).

Lysine biosynthesis, DAP aminotransferase pathway, aspartate => lysine (module M00527, complete in this genome):
1. L-Aspartate <=> 4-Phospho-L-aspartate. ATP + L-Aspartate <=> ADP + 4-Phospho-L-aspartate (R00480, EC 2.7.2.4). Catalysed by aspartate kinase: LK421_08715, LK421_10500.
2. 4-Phospho-L-aspartate <=> L-Aspartate 4-semialdehyde. L-Aspartate 4-semialdehyde + Orthophosphate + NADP+ <=> 4-Phospho-L-aspartate + NADPH + H+ (R02291, EC 1.2.1.11). Catalysed by aspartate-semialdehyde dehydrogenase: asd (LK421_01725).
3. L-Aspartate 4-semialdehyde <=> (2S,4S)-4-Hydroxy-2,3,4,5-tetrahydrodipicolinate. L-Aspartate 4-semialdehyde + Pyruvate <=> (2S,4S)-4-Hydroxy-2,3,4,5-tetrahydrodipicolinate + H2O (R10147, EC 4.3.3.7). Catalysed by 4-hydroxy-tetrahydrodipicolinate synthase: dapA (LK421_03185).
4. (2S,4S)-4-Hydroxy-2,3,4,5-tetrahydrodipicolinate <=> 2,3,4,5-Tetrahydrodipicolinate. 2,3,4,5-Tetrahydrodipicolinate + NAD+ + H2O <=> (2S,4S)-4-Hydroxy-2,3,4,5-tetrahydrodipicolinate + NADH + H+ (R04198, EC 1.17.1.8). Catalysed by 4-hydroxy-tetrahydrodipicolinate reductase: dapB (LK421_03180). Alternatively: 2,3,4,5-Tetrahydrodipicolinate + NADP+ + H2O <=> (2S,4S)-4-Hydroxy-2,3,4,5-tetrahydrodipicolinate + NADPH + H+ (R04199, EC 1.17.1.8). Catalysed by 4-hydroxy-tetrahydrodipicolinate reductase: dapB.
5. 2,3,4,5-Tetrahydrodipicolinate <=> LL-2,6-Diaminoheptanedioate. LL-2,6-Diaminoheptanedioate + 2-Oxoglutarate <=> 2,3,4,5-Tetrahydrodipicolinate + L-Glutamate + H2O (R07613, EC 2.6.1.83). Catalysed by LL-diaminopimelate aminotransferase: LK421_10845.
6. LL-2,6-Diaminoheptanedioate <=> meso-2,6-Diaminoheptanedioate (R02735, EC 5.1.1.7). Catalysed by diaminopimelate epimerase: dapF (LK421_10840).
7. meso-2,6-Diaminoheptanedioate <=> L-Lysine. meso-2,6-Diaminoheptanedioate <=> L-Lysine + CO2 (R00451, EC 4.1.1.20). Catalysed by diaminopimelate decarboxylase: LK421_07345.

PreQ1 biosynthesis, GTP => 7-Aminomethyl-7-deazaguanine (module M00988, complete in this genome):
1. GTP <=> Formamidopyrimidine nucleoside triphosphate. GTP + H2O <=> Formamidopyrimidine nucleoside triphosphate (R00428, EC 3.5.4.16). Catalysed by GTP cyclohydrolase IA: folE (LK421_03140).
2. Formamidopyrimidine nucleoside triphosphate <=> 2,5-Diaminopyrimidine nucleoside triphosphate. Formamidopyrimidine nucleoside triphosphate + H2O <=> 2,5-Diaminopyrimidine nucleoside triphosphate + Formate (R05046, EC 3.5.4.16). Catalysed by GTP cyclohydrolase IA: folE.
3. 2,5-Diaminopyrimidine nucleoside triphosphate <=> 2,5-Diamino-6-(5'-triphosphoryl-3',4'-trihydroxy-2'-oxopentyl)-amino-4-oxopyrimidine (R05048, EC 3.5.4.16). Catalysed by GTP cyclohydrolase IA: folE.
4. 2,5-Diamino-6-(5'-triphosphoryl-3',4'-trihydroxy-2'-oxopentyl)-amino-4-oxopyrimidine <=> 7,8-Dihydroneopterin 3'-triphosphate. 7,8-Dihydroneopterin 3'-triphosphate + H2O <=> 2,5-Diamino-6-(5'-triphosphoryl-3',4'-trihydroxy-2'-oxopentyl)-amino-4-oxopyrimidine (R04639, EC 3.5.4.16). Catalysed by GTP cyclohydrolase IA: folE.
5. 7,8-Dihydroneopterin 3'-triphosphate <=> 6-Carboxy-5,6,7,8-tetrahydropterin. 7,8-Dihydroneopterin 3'-triphosphate + H2O <=> 6-Carboxy-5,6,7,8-tetrahydropterin + Acetaldehyde + Triphosphate (R09959, EC 4.1.2.50). Catalysed by 6-pyruvoyltetrahydropterin/6-carboxytetrahydropterin synthase: queD (LK421_03150), LK421_13225.
6. 6-Carboxy-5,6,7,8-tetrahydropterin <=> 7-Carboxy-7-carbaguanine. 6-Carboxy-5,6,7,8-tetrahydropterin <=> 7-Carboxy-7-carbaguanine + Ammonia (R10002, EC 4.3.99.3). Catalysed by 7-carboxy-7-deazaguanine synthase: queE (LK421_03145).
7. 7-Carboxy-7-carbaguanine <=> 7-Cyano-7-carbaguanine. 2 ATP + Ammonia + 7-Carboxy-7-carbaguanine <=> 2 AMP + 2 Diphosphate + 7-Cyano-7-carbaguanine (R09978, EC 6.3.4.20). Catalysed by 7-cyano-7-deazaguanine synthase: queC (LK421_03135).
8. 7-Cyano-7-carbaguanine <=> 7-Aminomethyl-7-carbaguanine. 7-Aminomethyl-7-carbaguanine + 2 NADP+ <=> 7-Cyano-7-carbaguanine + 2 NADPH + 2 H+ (R07605, EC 1.7.1.13). Catalysed by 7-cyano-7-deazaguanine reductase: queF (LK421_02235).

Tryptophan biosynthesis, chorismate => tryptophan (module M00023, complete in this genome):
1. Chorismate <=> Anthranilate. Chorismate + Ammonia <=> Anthranilate + Pyruvate + H2O (R00985, EC 4.1.3.27). Catalysed by anthranilate synthase component I: LK421_06950; anthranilate synthase component II: LK421_06955. Alternatively: Chorismate + L-Glutamine <=> Anthranilate + Pyruvate + L-Glutamate (R00986, EC 4.1.3.27). Catalysed by anthranilate synthase component I: LK421_06950; anthranilate synthase component II: LK421_06955.
2. Anthranilate <=> N-(5-Phospho-D-ribosyl)anthranilate. N-(5-Phospho-D-ribosyl)anthranilate + Diphosphate <=> Anthranilate + 5-Phospho-alpha-D-ribose 1-diphosphate (R01073, EC 2.4.2.18). Catalysed by anthranilate phosphoribosyltransferase: trpD (LK421_06960).
3. N-(5-Phospho-D-ribosyl)anthranilate <=> 1-(2-Carboxyphenylamino)-1-deoxy-D-ribulose 5-phosphate (R03509, EC 5.3.1.24). Catalysed by phosphoribosylanthranilate isomerase: LK421_05900.
4. 1-(2-Carboxyphenylamino)-1-deoxy-D-ribulose 5-phosphate <=> Indoleglycerol phosphate. 1-(2-Carboxyphenylamino)-1-deoxy-D-ribulose 5-phosphate <=> Indoleglycerol phosphate + CO2 + H2O (R03508, EC 4.1.1.48). Catalysed by indole-3-glycerol phosphate synthase: trpC (LK421_06965).
5. Indoleglycerol phosphate <=> L-Tryptophan. L-Serine + Indoleglycerol phosphate <=> L-Tryptophan + D-Glyceraldehyde 3-phosphate + H2O (R02722, EC 4.2.1.20). Catalysed by tryptophan synthase alpha chain: trpA (LK421_06975); tryptophan synthase beta chain: trpB (LK421_06970).

De novo pyrimidine biosynthesis, glutamine (+ PRPP) => UMP (module M00051, complete in this genome):
1. L-Glutamine <=> Carbamoyl phosphate. 2 ATP + L-Glutamine + HCO3- + H2O <=> 2 ADP + Orthophosphate + L-Glutamate + Carbamoyl phosphate (R00575, EC 6.3.5.5). Catalysed by carbamoyl-phosphate synthase large subunit: carB (LK421_13170), carB (LK421_13395); carbamoyl-phosphate synthase small subunit: LK421_13390.
2. Carbamoyl phosphate <=> N-Carbamoyl-L-aspartate. Carbamoyl phosphate + L-Aspartate <=> Orthophosphate + N-Carbamoyl-L-aspartate (R01397, EC 2.1.3.2). Catalysed by aspartate carbamoyltransferase catalytic subunit: pyrB (LK421_07525); aspartate carbamoyltransferase regulatory subunit: LK421_07520.
3. N-Carbamoyl-L-aspartate <=> (S)-Dihydroorotate. (S)-Dihydroorotate + H2O <=> N-Carbamoyl-L-aspartate (R01993, EC 3.5.2.3). Catalysed by dihydroorotase: LK421_12510.
4. (S)-Dihydroorotate <=> Orotate. (S)-Dihydroorotate + NAD+ <=> Orotate + H+ + NADH (R01869, EC 1.3.1.14). Catalysed by dihydroorotate dehydrogenase electron transfer subunit: LK421_12575; dihydroorotate dehydrogenase (NAD+) catalytic subunit: LK421_12580.
5. Orotate + 5-Phospho-alpha-D-ribose 1-diphosphate <=> Orotidine 5'-phosphate. Orotidine 5'-phosphate + Diphosphate <=> Orotate + 5-Phospho-alpha-D-ribose 1-diphosphate (R01870, EC 2.4.2.10). Catalysed by orotate phosphoribosyltransferase: pyrE (LK421_12585).
6. Orotidine 5'-phosphate <=> UMP. Orotidine 5'-phosphate <=> UMP + CO2 (R00965, EC 4.1.1.23). Catalysed by orotidine-5'-phosphate decarboxylase: pyrF (LK421_12570).

Threonine biosynthesis, aspartate => homoserine => threonine (module M00018, complete in this genome):
1. L-Aspartate <=> 4-Phospho-L-aspartate. Reaction R00480 (LK421_08715, LK421_10500), as in step 1 of module M00527.
2. 4-Phospho-L-aspartate <=> L-Aspartate 4-semialdehyde. Reaction R02291 (asd), as in step 2 of module M00527.
3. L-Aspartate 4-semialdehyde <=> L-Homoserine. L-Homoserine + NAD+ <=> L-Aspartate 4-semialdehyde + NADH + H+ (R01773, EC 1.1.1.3). Catalysed by homoserine dehydrogenase: LK421_10495. Alternatively: L-Homoserine + NADP+ <=> L-Aspartate 4-semialdehyde + NADPH + H+ (R01775, EC 1.1.1.3). Catalysed by homoserine dehydrogenase: LK421_10495.
4. L-Homoserine <=> O-Phospho-L-homoserine. ATP + L-Homoserine <=> ADP + O-Phospho-L-homoserine (R01771, EC 2.7.1.39). Catalysed by phosphoserine / homoserine phosphotransferase: thrH (LK421_11430).
5. O-Phospho-L-homoserine <=> L-Threonine. O-Phospho-L-homoserine + H2O <=> L-Threonine + Orthophosphate (R01466, EC 4.2.3.1). Catalysed by threonine synthase: thrC (LK421_03155).

Ornithine biosynthesis, glutamate => ornithine (module M00028, complete in this genome):
1. L-Glutamate <=> N-Acetyl-L-glutamate. Acetyl-CoA + L-Glutamate <=> CoA + N-Acetyl-L-glutamate (R00259, EC 2.3.1.1). Catalysed by glutamate N-acetyltransferase / amino-acid N-acetyltransferase: argJ (LK421_02575), argJ (LK421_04015).
2. N-Acetyl-L-glutamate <=> N-Acetyl-L-glutamate 5-phosphate. ATP + N-Acetyl-L-glutamate <=> ADP + N-Acetyl-L-glutamate 5-phosphate (R02649, EC 2.7.2.8). Catalysed by acetylglutamate kinase: argB (LK421_02570).
3. N-Acetyl-L-glutamate 5-phosphate <=> N-Acetyl-L-glutamate 5-semialdehyde. N-Acetyl-L-glutamate 5-semialdehyde + Orthophosphate + NADP+ <=> N-Acetyl-L-glutamate 5-phosphate + NADPH + H+ (R03443, EC 1.2.1.38). Catalysed by N-acetyl-gamma-glutamyl-phosphate reductase: argC (LK421_02580).
4. N-Acetyl-L-glutamate 5-semialdehyde <=> N-Acetylornithine. N-Acetylornithine + 2-Oxoglutarate <=> N-Acetyl-L-glutamate 5-semialdehyde + L-Glutamate (R02283, EC 2.6.1.11). Catalysed by acetylornithine/N-succinyldiaminopimelate aminotransferase: LK421_02240.
5. N-Acetylornithine <=> L-Ornithine. N-Acetylornithine + L-Glutamate <=> L-Ornithine + N-Acetyl-L-glutamate (R02282, EC 2.3.1.35). Catalysed by glutamate N-acetyltransferase / amino-acid N-acetyltransferase: argJ.

NAD biosynthesis, aspartate => quinolinate => NAD (module M00115, complete in this genome):
1. L-Aspartate <=> Iminoaspartate. L-Aspartate + Oxygen <=> Iminoaspartate + Hydrogen peroxide (R00481, EC 1.4.3.16). Catalysed by L-aspartate oxidase: LK421_12465.
2. Iminoaspartate <=> Quinolinate. Quinolinate + 2 H2O + Orthophosphate <=> Iminoaspartate + Glycerone phosphate (R04292, EC 2.5.1.72). Catalysed by quinolinate synthase: nadA (LK421_12480).
3. Quinolinate <=> Nicotinate D-ribonucleotide. Nicotinate D-ribonucleotide + Diphosphate + CO2 <=> Quinolinate + 5-Phospho-alpha-D-ribose 1-diphosphate (R03348, EC 2.4.2.19). Catalysed by nicotinate-nucleotide pyrophosphorylase (carboxylating): nadC (LK421_12470).
4. Nicotinate D-ribonucleotide <=> Deamino-NAD+. ATP + Nicotinate D-ribonucleotide <=> Diphosphate + Deamino-NAD+ (R03005, EC 2.7.7.1, 2.7.7.18). Catalysed by nicotinate-nucleotide adenylyltransferase: nadD (LK421_00290); HTH-type transcriptional regulator, transcriptional repressor of NAD biosynthesis genes: LK421_04295.
5. Deamino-NAD+ <=> NAD+. ATP + Deamino-NAD+ + L-Glutamine + H2O <=> AMP + Diphosphate + NAD+ + L-Glutamate (R00257, EC 6.3.5.1). Catalysed by NAD+ synthase (glutamine-hydrolysing): LK421_08535.

Coenzyme A biosynthesis, pantothenate => CoA (module M00120, complete in this genome):
1. Pantothenate <=> D-4'-Phosphopantothenate. ATP + Pantothenate <=> ADP + D-4'-Phosphopantothenate (R03018, EC 2.7.1.33). Catalysed by type III pantothenate kinase: LK421_03170.
2. D-4'-Phosphopantothenate <=> (R)-4'-Phosphopantothenoyl-L-cysteine. CTP + D-4'-Phosphopantothenate + L-Cysteine <=> CMP + Diphosphate + (R)-4'-Phosphopantothenoyl-L-cysteine (R04231, EC 6.3.2.5). Catalysed by phosphopantothenoylcysteine decarboxylase / phosphopantothenate---cysteine ligase: coaBC (LK421_11665).
3. (R)-4'-Phosphopantothenoyl-L-cysteine <=> Pantetheine 4'-phosphate. (R)-4'-Phosphopantothenoyl-L-cysteine <=> Pantetheine 4'-phosphate + CO2 (R03269, EC 4.1.1.36). Catalysed by phosphopantothenoylcysteine decarboxylase / phosphopantothenate---cysteine ligase: coaBC.
4. Pantetheine 4'-phosphate <=> Dephospho-CoA. ATP + Pantetheine 4'-phosphate <=> Diphosphate + Dephospho-CoA (R03035, EC 2.7.7.3). Catalysed by pantetheine-phosphate adenylyltransferase: coaD (LK421_00830).
5. Dephospho-CoA <=> CoA. ATP + Dephospho-CoA <=> ADP + CoA (R00130, EC 2.7.1.24). Catalysed by dephospho-CoA kinase: coaE (LK421_00175).

C1-unit interconversion, prokaryotes (module M00140, complete in this genome):
1. Tetrahydrofolate <=> 5,10-Methylenetetrahydrofolate. 5,10-Methylenetetrahydrofolate + Glycine + H2O <=> Tetrahydrofolate + L-Serine (R00945, EC 2.1.2.1). Catalysed by glycine hydroxymethyltransferase: LK421_03305, LK421_09865.
2. 5,10-Methylenetetrahydrofolate <=> 5,10-Methenyltetrahydrofolate. 5,10-Methylenetetrahydrofolate + NADP+ <=> 5,10-Methenyltetrahydrofolate + NADPH (R01220, EC 1.5.1.5). Catalysed by methylenetetrahydrofolate dehydrogenase (NADP+) / methenyltetrahydrofolate cyclohydrolase: folD (LK421_00745).
3. 5,10-Methenyltetrahydrofolate <=> 10-Formyltetrahydrofolate. 5,10-Methenyltetrahydrofolate + H2O <=> 10-Formyltetrahydrofolate + H+ (R01655, EC 3.5.4.9). Catalysed by methylenetetrahydrofolate dehydrogenase (NADP+) / methenyltetrahydrofolate cyclohydrolase: folD.
4. 10-Formyltetrahydrofolate <=> Tetrahydrofolate. Tetrahydrofolate + Formate + ATP <=> ADP + Orthophosphate + 10-Formyltetrahydrofolate (R00943, EC 6.3.4.3). Catalysed by formate--tetrahydrofolate ligase: LK421_00750.

Galactose degradation, Leloir pathway, galactose => alpha-D-glucose-1P (module M00632, complete in this genome):
1. D-Galactose <=> alpha-D-Galactose (R10619, EC 5.1.3.3). Catalysed by aldose 1-epimerase: LK421_06485.
2. alpha-D-Galactose <=> alpha-D-Galactose 1-phosphate. ATP + alpha-D-Galactose <=> ADP + alpha-D-Galactose 1-phosphate (R01092, EC 2.7.1.6). Catalysed by galactokinase: LK421_05870.
3. alpha-D-Galactose 1-phosphate + UDP-glucose <=> UDP-alpha-D-galactose + D-Glucose 1-phosphate. UDP-glucose + alpha-D-Galactose 1-phosphate <=> D-Glucose 1-phosphate + UDP-alpha-D-galactose (R00955, EC 2.7.7.12). Catalysed by UDPglucose--hexose-1-phosphate uridylyltransferase: galT (LK421_05865).
4. UDP-alpha-D-galactose <=> UDP-glucose. UDP-glucose <=> UDP-alpha-D-galactose (R00291, EC 5.1.3.2). Catalysed by UDP-glucose 4-epimerase: galE (LK421_05860).

Leucine biosynthesis, 2-oxoisovalerate => 2-oxoisocaproate (module M00432, complete in this genome):
1. 3-Methyl-2-oxobutanoic acid + Acetyl-CoA <=> alpha-Isopropylmalate. alpha-Isopropylmalate + CoA <=> Acetyl-CoA + 3-Methyl-2-oxobutanoic acid + H2O (R01213, EC 2.3.3.13). Catalysed by 2-isopropylmalate synthase: LK421_03475.
2. alpha-Isopropylmalate => (2R,3S)-3-Isopropylmalate. alpha-Isopropylmalate <=> 2-Isopropylmaleate + H2O (R03968, EC 4.2.1.33). Catalysed by 3-isopropylmalate/(R)-2-methylmalate dehydratase large subunit: leuC (LK421_01760); 3-isopropylmalate/(R)-2-methylmalate dehydratase small subunit: leuD (LK421_01755). Then: (2R,3S)-3-Isopropylmalate <=> 2-Isopropylmaleate + H2O (R04001, EC 4.2.1.33). Catalysed by 3-isopropylmalate/(R)-2-methylmalate dehydratase large subunit: leuC; 3-isopropylmalate/(R)-2-methylmalate dehydratase small subunit: leuD.
3. (2R,3S)-3-Isopropylmalate <=> 4-Methyl-2-oxopentanoate. (2R,3S)-3-Isopropylmalate + NAD+ <=> (2S)-2-Isopropyl-3-oxosuccinate + NADH + H+ (R04426, EC 1.1.1.85). Catalysed by 3-isopropylmalate dehydrogenase: leuB (LK421_01750). Then: 4-Methyl-2-oxopentanoate + CO2 <=> (2S)-2-Isopropyl-3-oxosuccinate (R01652). Non-enzymatic.

dTDP-L-Rha biosynthesis, Glc-1P => dTDP-L-Rha (module M00793, complete in this genome):
1. D-Glucose 1-phosphate <=> dTDP-glucose. dTTP + D-Glucose 1-phosphate <=> Diphosphate + dTDP-glucose (R02328, EC 2.7.7.24). Catalysed by glucose-1-phosphate thymidylyltransferase: rfbA (LK421_04750).
2. dTDP-glucose <=> dTDP-4-oxo-6-deoxy-D-glucose. dTDP-glucose <=> dTDP-4-oxo-6-deoxy-D-glucose + H2O (R06513, EC 4.2.1.46). Catalysed by dTDP-glucose 4,6-dehydratase: rfbB (LK421_04745).
3. dTDP-4-oxo-6-deoxy-D-glucose <=> dTDP-4-dehydro-beta-L-rhamnose (R06514, EC 5.1.3.13). Catalysed by dTDP-4-dehydrorhamnose 3,5-epimerase: rfbC (LK421_04735).
4. dTDP-4-dehydro-beta-L-rhamnose <=> dTDP-L-rhamnose. dTDP-L-rhamnose + NADP+ <=> dTDP-4-dehydro-beta-L-rhamnose + NADPH + H+ (R02777, EC 1.1.1.133). Catalysed by dTDP-4-dehydrorhamnose reductase: rfbD (LK421_04740).

UDP-GlcNAc biosynthesis, prokaryotes, Fru-6P => UDP-GlcNAc (module M00909, complete in this genome):
1. D-Fructose 6-phosphate <=> D-Glucosamine 6-phosphate. L-Glutamine + D-Fructose 6-phosphate <=> L-Glutamate + D-Glucosamine 6-phosphate (R00768, EC 2.6.1.16). Catalysed by glutamine---fructose-6-phosphate transaminase (isomerizing): glmS (LK421_07555).
2. D-Glucosamine 6-phosphate <=> alpha-D-Glucosamine 1-phosphate. alpha-D-Glucosamine 1-phosphate <=> D-Glucosamine 6-phosphate (R02060, EC 5.4.2.10). Catalysed by phosphoglucosamine mutase: glmM (LK421_03125).
3. alpha-D-Glucosamine 1-phosphate <=> N-Acetyl-alpha-D-glucosamine 1-phosphate. Acetyl-CoA + alpha-D-Glucosamine 1-phosphate <=> CoA + N-Acetyl-alpha-D-glucosamine 1-phosphate (R05332, EC 2.3.1.157). Catalysed by glucosamine-1-phosphate N-acetyltransferase: LK421_11605.
4. N-Acetyl-alpha-D-glucosamine 1-phosphate <=> UDP-N-acetyl-alpha-D-glucosamine. UTP + N-Acetyl-alpha-D-glucosamine 1-phosphate <=> Diphosphate + UDP-N-acetyl-alpha-D-glucosamine (R00416, EC 2.7.7.23). Catalysed by UDP-N-acetylglucosamine pyrophosphorylase: LK421_09050.

Thiamine salvage pathway, HMP/HET => TMP (module M00899, complete in this genome):
1. 5-(2-Hydroxyethyl)-4-methylthiazole <=> 4-Methyl-5-(2-phosphooxyethyl)thiazole. ATP + 5-(2-Hydroxyethyl)-4-methylthiazole <=> ADP + 4-Methyl-5-(2-phosphooxyethyl)thiazole (R04448, EC 2.7.1.50). Catalysed by hydroxyethylthiazole kinase: thiM (LK421_13550).
2. New starting compound: 4-Amino-5-hydroxymethyl-2-methylpyrimidine <=> 4-Amino-2-methyl-5-(phosphooxymethyl)pyrimidine. ATP + 4-Amino-5-hydroxymethyl-2-methylpyrimidine <=> ADP + 4-Amino-2-methyl-5-(phosphooxymethyl)pyrimidine (R03471, EC 2.7.1.49). Catalysed by hydroxymethylpyrimidine/phosphomethylpyrimidine kinase: thiD (LK421_13565).
3. 4-Amino-2-methyl-5-(phosphooxymethyl)pyrimidine <=> 4-Amino-5-hydroxymethyl-2-methylpyrimidine diphosphate. ATP + 4-Amino-2-methyl-5-(phosphooxymethyl)pyrimidine <=> ADP + 4-Amino-5-hydroxymethyl-2-methylpyrimidine diphosphate (R04509, EC 2.7.4.7). Catalysed by hydroxymethylpyrimidine/phosphomethylpyrimidine kinase: thiD.
4. 4-Amino-5-hydroxymethyl-2-methylpyrimidine diphosphate + 4-Methyl-5-(2-phosphooxyethyl)thiazole <=> Thiamin monophosphate. 4-Amino-5-hydroxymethyl-2-methylpyrimidine diphosphate + 4-Methyl-5-(2-phosphooxyethyl)thiazole <=> Diphosphate + Thiamin monophosphate (R03223, EC 2.5.1.3). Catalysed by thiamine-phosphate pyrophosphorylase: thiE (LK421_10745), thiE (LK421_13555).

Serine biosynthesis, glycerate-3P => serine (module M00020, complete in this genome):
1. 3-Phospho-D-glycerate <=> 3-Phosphonooxypyruvate. 3-Phospho-D-glycerate + NAD+ <=> 3-Phosphonooxypyruvate + NADH + H+ (R01513, EC 1.1.1.95). Catalysed by D-3-phosphoglycerate dehydrogenase / 2-oxoglutarate reductase: LK421_01730.
2. 3-Phosphonooxypyruvate <=> O-Phospho-L-serine. O-Phospho-L-serine + 2-Oxoglutarate <=> 3-Phosphonooxypyruvate + L-Glutamate (R04173, EC 2.6.1.52). Catalysed by phosphoserine aminotransferase: serC (LK421_01735).
3. O-Phospho-L-serine <=> L-Serine. O-Phospho-L-serine + H2O <=> L-Serine + Orthophosphate (R00582, EC 3.1.3.3). Catalysed by phosphoserine / homoserine phosphotransferase: thrH.

Proline biosynthesis, glutamate => proline (module M00015, complete in this genome):
1. L-Glutamate <=> L-Glutamyl 5-phosphate. ATP + L-Glutamate <=> ADP + L-Glutamyl 5-phosphate (R00239, EC 2.7.2.11). Catalysed by glutamate 5-kinase: proB (LK421_00465).
2. L-Glutamyl 5-phosphate <=> L-Glutamate 5-semialdehyde. L-Glutamate 5-semialdehyde + Orthophosphate + NADP+ <=> L-Glutamyl 5-phosphate + NADPH + H+ (R03313, EC 1.2.1.41). Catalysed by glutamate-5-semialdehyde dehydrogenase: LK421_09765.
3. L-Glutamate 5-semialdehyde <=> (S)-1-Pyrroline-5-carboxylate. L-Glutamate 5-semialdehyde <=> (S)-1-Pyrroline-5-carboxylate + H2O (R03314). Non-enzymatic.
4. (S)-1-Pyrroline-5-carboxylate <=> L-Proline. L-Proline + NADP+ <=> (S)-1-Pyrroline-5-carboxylate + NADPH + H+ (R01251, EC 1.5.1.2). Catalysed by pyrroline-5-carboxylate reductase: proC (LK421_05795).

Phosphatidylethanolamine (PE) biosynthesis, PA => PS => PE (module M00093, complete in this genome):
1. Phosphatidate <=> CDP-diacylglycerol. CTP + Phosphatidate <=> Diphosphate + CDP-diacylglycerol (R01799, EC 2.7.7.41). Catalysed by phosphatidate cytidylyltransferase: LK421_01120.
2. CDP-diacylglycerol <=> Phosphatidylserine. CDP-diacylglycerol + L-Serine <=> CMP + Phosphatidylserine (R01800, EC 2.7.8.8). Catalysed by CDP-diacylglycerol---serine O-phosphatidyltransferase: LK421_00620.
3. Phosphatidylserine <=> Phosphatidylethanolamine. Phosphatidylserine <=> Phosphatidylethanolamine + CO2 (R02055, EC 4.1.1.65). Catalysed by phosphatidylserine decarboxylase: LK421_00615.

Arginine biosynthesis, ornithine => arginine (module M00844, complete in this genome):
1. Carbamoyl phosphate + L-Ornithine <=> L-Citrulline. Carbamoyl phosphate + L-Ornithine <=> Orthophosphate + L-Citrulline (R01398, EC 2.1.3.3). Catalysed by ornithine carbamoyltransferase: LK421_07530.
2. L-Citrulline + L-Aspartate <=> N-(L-Arginino)succinate. ATP + L-Citrulline + L-Aspartate <=> AMP + Diphosphate + N-(L-Arginino)succinate (R01954, EC 6.3.4.5). Catalysed by argininosuccinate synthase: LK421_02585.
3. N-(L-Arginino)succinate <=> L-Arginine + Fumarate. N-(L-Arginino)succinate <=> Fumarate + L-Arginine (R01086, EC 4.3.2.1). Catalysed by argininosuccinate lyase: argH (LK421_13275).

Glycogen biosynthesis, glucose-1P => glycogen/starch (module M00854, complete in this genome):
1. D-Glucose 1-phosphate <=> UDP-glucose. Reaction R00289. No gene is listed for this step.
2. UDP-glucose <=> Amylose. Reaction R00292. No gene is listed for this step.
3. From the substrate of step 1: D-Glucose 1-phosphate <=> ADP-glucose. ATP + D-Glucose 1-phosphate <=> Diphosphate + ADP-glucose (R00948, EC 2.7.7.27). Catalysed by glucose-1-phosphate adenylyltransferase: LK421_09035, glgD (LK421_09040).
4. ADP-glucose <=> Amylose. ADP-glucose + Amylose <=> ADP + Amylose (R02421, EC 2.4.1.21). Catalysed by starch synthase: glgA (LK421_01245).
5. Amylose <=> Starch (R02110, EC 2.4.1.18). Catalysed by 1,4-alpha-glucan branching enzyme: LK421_01705, glgB (LK421_02495), glgB (LK421_06155).

Cysteine biosynthesis, serine => cysteine (module M00021, complete in this genome):
1. L-Serine <=> O-Acetyl-L-serine. L-Serine + Acetyl-CoA <=> O-Acetyl-L-serine + CoA (R00586, EC 2.3.1.30). Catalysed by serine O-acetyltransferase: LK421_09735.
2. O-Acetyl-L-serine + Hydrogen sulfide <=> L-Cysteine. O-Acetyl-L-serine + Hydrogen sulfide <=> L-Cysteine + Acetate (R00897, EC 2.5.1.47). Catalysed by cysteine synthase: cysK (LK421_04080), cysK (LK421_04990), cysK (LK421_08395).

Phosphate acetyltransferase-acetate kinase pathway, acetyl-CoA => acetate (module M00579, complete in this genome):
1. Acetyl-CoA <=> Acetyl phosphate. Acetyl-CoA + Orthophosphate <=> CoA + Acetyl phosphate (R00230, EC 2.3.1.8). Catalysed by phosphate acetyltransferase: pta (LK421_00180).
2. Acetyl phosphate <=> Acetate. ATP + Acetate <=> ADP + Acetyl phosphate (R00315, EC 2.7.2.1). Catalysed by acetate kinase: LK421_00185.

Tetrahydrofolate biosynthesis, GTP => THF (module M00126, partly present):
1. GTP <=> Formamidopyrimidine nucleoside triphosphate. Reaction R00428 (folE), as in step 1 of module M00988.
2. Formamidopyrimidine nucleoside triphosphate <=> 2,5-Diaminopyrimidine nucleoside triphosphate. Reaction R05046 (folE), as in step 2 of module M00988.
3. 2,5-Diaminopyrimidine nucleoside triphosphate <=> 2,5-Diamino-6-(5'-triphosphoryl-3',4'-trihydroxy-2'-oxopentyl)-amino-4-oxopyrimidine. Reaction R05048 (folE), as in step 3 of module M00988.
4. 2,5-Diamino-6-(5'-triphosphoryl-3',4'-trihydroxy-2'-oxopentyl)-amino-4-oxopyrimidine <=> 7,8-Dihydroneopterin 3'-triphosphate. Reaction R04639 (folE), as in step 4 of module M00988.
5. 7,8-Dihydroneopterin 3'-triphosphate <=> Dihydroneopterin phosphate. Reaction R04638. No gene is listed for this step.
6. Dihydroneopterin phosphate <=> 7,8-Dihydroneopterin. Reaction R04621. No gene is listed for this step.
7. 7,8-Dihydroneopterin <=> 6-(Hydroxymethyl)-7,8-dihydropterin. 7,8-Dihydroneopterin <=> Glycolaldehyde + 6-(Hydroxymethyl)-7,8-dihydropterin (R03504, EC 4.1.2.25). Catalysed by dihydroneopterin aldolase / 2-amino-4-hydroxy-6-hydroxymethyldihydropteridine diphosphokinase: folK (LK421_11475).
8. 6-(Hydroxymethyl)-7,8-dihydropterin <=> 6-Hydroxymethyl-7,8-dihydropterin diphosphate. ATP + 6-(Hydroxymethyl)-7,8-dihydropterin <=> AMP + 6-Hydroxymethyl-7,8-dihydropterin diphosphate (R03503, EC 2.7.6.3). Catalysed by dihydroneopterin aldolase / 2-amino-4-hydroxy-6-hydroxymethyldihydropteridine diphosphokinase: folK.
9. From the product of step 7: 6-(Hydroxymethyl)-7,8-dihydropterin <=> Dihydropteroate. 6-(Hydroxymethyl)-7,8-dihydropterin + 4-Aminobenzoate <=> Dihydropteroate + H2O (R03066, EC 2.5.1.15). Catalysed by dihydropteroate synthase: folP (LK421_11470).
10. From the product of step 8: 6-Hydroxymethyl-7,8-dihydropterin diphosphate <=> Dihydropteroate. 6-Hydroxymethyl-7,8-dihydropterin diphosphate + 4-Aminobenzoate <=> Diphosphate + Dihydropteroate (R03067, EC 2.5.1.15). Catalysed by dihydropteroate synthase: folP.
11. Dihydropteroate <=> Dihydrofolate. ATP + Dihydropteroate + L-Glutamate <=> ADP + Orthophosphate + Dihydrofolate (R02237, EC 6.3.2.12, 6.3.2.17). Catalysed by dihydrofolate synthase / folylpolyglutamate synthase: LK421_02230, LK421_11460.
12. Dihydrofolate <=> Tetrahydrofolate. Tetrahydrofolate + NAD+ <=> Dihydrofolate + NADH + H+ (R00936, EC 1.5.1.3). Catalysed by dihydrofolate reductase: LK421_13425. Alternatively: Tetrahydrofolate + NADP+ <=> Dihydrofolate + NADPH + H+ (R00939, EC 1.5.1.3). Catalysed by dihydrofolate reductase: LK421_13425.

De novo purine biosynthesis, PRPP + glutamine => IMP (module M00048, partly present):
1. 5-Phospho-alpha-D-ribose 1-diphosphate + L-Glutamine <=> 5-Phosphoribosylamine. 5-Phosphoribosylamine + Diphosphate + L-Glutamate <=> L-Glutamine + 5-Phospho-alpha-D-ribose 1-diphosphate + H2O (R01072, EC 2.4.2.14). Catalysed by amidophosphoribosyltransferase: purF (LK421_03120), LK421_10270.
2. 5-Phosphoribosylamine <=> 5'-Phosphoribosylglycinamide. ATP + 5-Phosphoribosylamine + Glycine <=> ADP + Orthophosphate + 5'-Phosphoribosylglycinamide (R04144, EC 6.3.4.13). Catalysed by phosphoribosylamine---glycine ligase: purD (LK421_11700).
3. 5'-Phosphoribosylglycinamide <=> 5'-Phosphoribosyl-N-formylglycinamide. 10-Formyltetrahydrofolate + 5'-Phosphoribosylglycinamide <=> Tetrahydrofolate + 5'-Phosphoribosyl-N-formylglycinamide (R04325, EC 2.1.2.2). Catalysed by phosphoribosylglycinamide formyltransferase 1: purN (LK421_11695).
4. 5'-Phosphoribosyl-N-formylglycinamide <=> 2-(Formamido)-N1-(5'-phosphoribosyl)acetamidine. ATP + 5'-Phosphoribosyl-N-formylglycinamide + L-Glutamine + H2O <=> ADP + Orthophosphate + 2-(Formamido)-N1-(5'-phosphoribosyl)acetamidine + L-Glutamate (R04463, EC 6.3.5.3). Catalysed by phosphoribosylformylglycinamidine synthase: LK421_01840.
